One subsystem of output_orthofinder_from_CFT073 (PaulineGHG/aucomana), a genome-scale metabolic model of an organism or community that the file does not name: 4 reactions and 2 genes.

1. Adenosine deaminase
   H+ + H2O + 2'-deoxyadenosine → ammonium + 2'-deoxyinosine  (cytosol)
   Genes: LF82_0033

2. Purine nucleoside phosphorylase
   2'-deoxyinosine + phosphate ⇌ hypoxanthine + 2-deoxy-α-D-ribose 1-phosphate  (cytosol)
   Genes: LF82_0467

3. Purine nucleoside phosphorylase
   2'-deoxyadenosine + phosphate ⇌ adenine + 2-deoxy-α-D-ribose 1-phosphate  (cytosol)
   Genes: LF82_0467

4. Purine nucleoside phosphorylase
   2'-deoxyguanosine + phosphate ⇌ guanine + 2-deoxy-α-D-ribose 1-phosphate  (cytosol)
   Genes: LF82_0467

Subsystem: purine deoxyribonucleosides degradation I